One subsystem of BiGGr 562_19642, a genome-scale metabolic model of Escherichia coli (genome 562.19642): 38 reactions and 40 genes.
The model file names no subsystems; reactions are grouped by the subsystem or pathway that their identifiers have in BiGG, VMH, KEGG or MetaCyc, so a group may be only a fragment of its pathway.

1. D-alanine-D-alanine dipeptidase, EC 3.4.13.22
   D-alanyl-D-alanine zwitterion + H2O -> 2 D-alanine  (cytosol)
   Genes: KEBJDGKG_01512

2. Murein D,D-endopeptidase (murein5px4p) (periplasm)
   Two disacharide linked murein units, pentapeptide crosslinked tetrapeptide (A2pm->D-ala) (middle of chain) + H2O -> Two linked disacharide pentapeptide and tetrapeptide murein units (uncrosslinked, middle of chain)  (periplasm)
   Genes: KEBJDGKG_03415 or KEBJDGKG_02434 or KEBJDGKG_02199 or KEBJDGKG_02240 or KEBJDGKG_00371 or KEBJDGKG_01715 or KEBJDGKG_01914

3. Murein D,D-endopeptidase (murein4px4px4p) (periplasm)
   Three disacharide linked murein units (tetrapeptide crosslinked tetrapeptide (A2pm->D-ala) & tetrapeptide corsslinked tetrapeptide (A2pm->D-ala)) (middle of chain) + H2O -> Three disacharide linked murein units (tetrapeptide crosslinked tetrapeptide (A2pm->D-ala), one uncrosslinked tetrapaptide) (middle of chain)  (periplasm)
   Genes: KEBJDGKG_03415 or KEBJDGKG_02434 or KEBJDGKG_02199 or KEBJDGKG_00371 or KEBJDGKG_02240 or KEBJDGKG_01715 or KEBJDGKG_01914

4. Murein lytic transglycosylase (murein4px4p4p) (periplasm)
   Three disacharide linked murein units (tetrapeptide crosslinked tetrapeptide (A2pm->D-ala), one uncrosslinked tetrapaptide) (middle of chain) -> N-Acetyl-D-glucosamine(anhydrous)N-Acetylmuramyl-tetrapeptide + Two disacharide linked murein units, tetrapeptide corsslinked tetrapeptide (A2pm->D-ala) (middle of chain)  (periplasm)
   Genes: KEBJDGKG_04621 or KEBJDGKG_03016 or KEBJDGKG_02906 or KEBJDGKG_01244 or KEBJDGKG_03181 or KEBJDGKG_02664 or KEBJDGKG_00208 or KEBJDGKG_01168

5. GlcNAc-anhMurNAc tetrapeptide transport in via proton symport (periplasm)
   N-Acetyl-D-glucosamine(anhydrous)N-Acetylmuramyl-tetrapeptide [periplasm] + hydron [periplasm] -> N-Acetyl-D-glucosamine(anhydrous)N-Acetylmuramyl-tetrapeptide [cytosol] + hydron [cytosol]
   Genes: KEBJDGKG_00430

6. N-Acetyl-D-glucosamine(anhydrous)N-Acetylmuramyl-tetrapeptide amidase
   N-Acetyl-D-glucosamine(anhydrous)N-Acetylmuramyl-tetrapeptide + H2O -> L-alanine-D-glutamate-meso-2,6-diaminoheptanedioate-D-alanine + N-Acetyl-D-glucosamine(anhydrous)N-Acetylmuramic acid  (cytosol)
   Genes: KEBJDGKG_00105

7. Tetrapeptide L,D-carboxypeptidase
   L-alanine-D-glutamate-meso-2,6-diaminoheptanedioate-D-alanine + H2O -> L-alanine-D-glutamate-meso-2,6-diaminoheptanedioate + D-alanine  (cytosol)
   Genes: KEBJDGKG_01243

8. L-alanyl-gamma-D-glutamyl-meso-diaminopimelate hydrolase
   L-alanine-D-glutamate-meso-2,6-diaminoheptanedioate + H2O -> meso-2,6-diaminopimelic acid dizwitterion + L-alanyl-D-glutamate(1-)  (cytosol)
   Genes: KEBJDGKG_01381

9. L-alanyl-gamma-glutamate epimerase, EC 5.1.1.20
   L-alanyl-D-glutamate(1-) <-> L-alanyl-L-glutamate(1-)  (cytosol)
   Genes: KEBJDGKG_01380

10. L-alanyl-gamma-L-glutamate peptidase, EC 3.4.13.18
   L-alanyl-L-glutamate(1-) + H2O -> L-alanine + L-glutamate(1-)  (cytosol)
   Genes: KEBJDGKG_00259

11. UDP-N-acetylmuramate:L-alanyl-gamma-D-glutamyl-meso-diaminopimelate ligase
   L-alanine-D-glutamate-meso-2,6-diaminoheptanedioate + ATP(4-) + UDP-N-acetyl-alpha-D-muramate(3-) -> ADP(3-) + hydron + phosphate + UDP-N-acetyl-alpha-D-muramoyl-L-alanyl-D-gamma-glutamyl-meso-2,6-diaminoheptanedioate(4-)  (cytosol)
   Genes: KEBJDGKG_04491

12. UDP-N-acetylmuramate:L-alanyl-gamma-D-glutamyl-meso-diaminopimelate-D-alanine ligase
   L-alanine-D-glutamate-meso-2,6-diaminoheptanedioate-D-alanine + ATP(4-) + UDP-N-acetyl-alpha-D-muramate(3-) -> UDP-N-acetylmuramoyl-L-alanyl-D-gamma-glutamyl-meso-2,6-diaminopimelate-D-alanine + ADP(3-) + hydron + phosphate  (cytosol)
   Genes: KEBJDGKG_04491

13. UDP-N-acetylmuramoyl-L-alanyl-D-gamma-glutamyl-meso-2,6-diaminopimelate-D-alanine L,D-carboxypeptidase
   UDP-N-acetylmuramoyl-L-alanyl-D-gamma-glutamyl-meso-2,6-diaminopimelate-D-alanine + H2O -> D-alanine + UDP-N-acetyl-alpha-D-muramoyl-L-alanyl-D-gamma-glutamyl-meso-2,6-diaminoheptanedioate(4-)  (cytosol)
   Genes: KEBJDGKG_01243

14. N-Acetyl-D-glucosamine(anhydrous)N-Acetylmuramyl beta -1,4-N-acetylglucosaminidase
   N-Acetyl-D-glucosamine(anhydrous)N-Acetylmuramic acid + H2O -> N-acetyl-D-glucosamine + 1,6-anhydro-N-acetyl-beta-muramate  (cytosol)
   Genes: KEBJDGKG_01178

15. N-acetylglucosamine kinase, EC 2.7.1.59
   N-acetyl-D-glucosamine + ATP(4-) -> N-acetyl-D-glucosamine 6-phosphate(2-) + ADP(3-) + hydron  (cytosol)
   Genes: KEBJDGKG_01190

16. 1,6-anhydrous-N-Acetylmuramate kinase
   1,6-anhydro-N-acetyl-beta-muramate + ATP(4-) + H2O -> N-acetyl-beta-muramate 6-phosphate + ADP(3-) + hydron  (cytosol)
   Genes: KEBJDGKG_01700

17. N-Acetyl-D-glucosamine(anhydrous)N-Acetylmuramyl-tetrapeptide L,D-carboxypeptidase
   N-Acetyl-D-glucosamine(anhydrous)N-Acetylmuramyl-tetrapeptide + H2O -> N-Acetyl-D-glucosamine(anhydrous)N-Acetylmuramyl-tripeptide + D-alanine  (cytosol)
   Genes: KEBJDGKG_01243

18. N-Acetyl-D-glucosamine(anhydrous)N-Acetylmuramyl-tripeptide amidase
   N-Acetyl-D-glucosamine(anhydrous)N-Acetylmuramyl-tripeptide + H2O -> L-alanine-D-glutamate-meso-2,6-diaminoheptanedioate + N-Acetyl-D-glucosamine(anhydrous)N-Acetylmuramic acid  (cytosol)
   Genes: KEBJDGKG_00105

19. N-Acetyl-D-glucosamine(anhydrous)N-Acetylmuramyl-tripeptide beta -1,4-N-acetylglucosaminidase
   N-Acetyl-D-glucosamine(anhydrous)N-Acetylmuramyl-tripeptide + H2O -> 1,6-anhydrous-N-Acetylmuramyl-tripeptide + N-acetyl-D-glucosamine  (cytosol)
   Genes: KEBJDGKG_01178

20. Anhydrous-N-Acetylmuramyl-tripeptide amidase
   1,6-anhydrous-N-Acetylmuramyl-tripeptide + H2O -> L-alanine-D-glutamate-meso-2,6-diaminoheptanedioate + 1,6-anhydro-N-acetyl-beta-muramate  (cytosol)
   Genes: KEBJDGKG_00105

21. N-Acetyl-D-glucosamine(anhydrous)N-Acetylmuramyl-tetrapeptide beta -1,4-N-acetylglucosaminidase
   N-Acetyl-D-glucosamine(anhydrous)N-Acetylmuramyl-tetrapeptide + H2O -> 1,6-anhydrous-N-Acetylmuramyl-tetrapeptide + N-acetyl-D-glucosamine  (cytosol)
   Genes: KEBJDGKG_01178

22. Anhydrous-N-Acetylmuramyl-tetrapeptide L,D-carboxypeptidase
   1,6-anhydrous-N-Acetylmuramyl-tetrapeptide + H2O -> 1,6-anhydrous-N-Acetylmuramyl-tripeptide + D-alanine  (cytosol)
   Genes: KEBJDGKG_01243

23. Anhydrous-N-Acetylmuramyl-tetrapeptide amidase
   1,6-anhydrous-N-Acetylmuramyl-tetrapeptide + H2O -> L-alanine-D-glutamate-meso-2,6-diaminoheptanedioate-D-alanine + 1,6-anhydro-N-acetyl-beta-muramate  (cytosol)
   Genes: KEBJDGKG_00105

24. N-Acetyl-D-glucosamine(anhydrous)N-Acetylmuramyl-tetrapeptide amidase (periplasm)
   N-Acetyl-D-glucosamine(anhydrous)N-Acetylmuramyl-tetrapeptide + H2O -> L-alanine-D-glutamate-meso-2,6-diaminoheptanedioate-D-alanine + N-Acetyl-D-glucosamine(anhydrous)N-Acetylmuramic acid  (periplasm)
   Genes: KEBJDGKG_03020 or KEBJDGKG_04423 or KEBJDGKG_02525 or KEBJDGKG_00884

25. Tetrapeptide (LalaDgluMdapDala) transport via ABC system (periplasm)
   L-alanine-D-glutamate-meso-2,6-diaminoheptanedioate-D-alanine [periplasm] + ATP(4-) [cytosol] + H2O [cytosol] -> L-alanine-D-glutamate-meso-2,6-diaminoheptanedioate-D-alanine [cytosol] + ADP(3-) [cytosol] + hydron [cytosol] + phosphate [cytosol]
   Genes: (KEBJDGKG_01296 and KEBJDGKG_01300 and KEBJDGKG_01297 and KEBJDGKG_01298 and KEBJDGKG_01299) or (KEBJDGKG_02242 and KEBJDGKG_02245 and KEBJDGKG_02243 and KEBJDGKG_02244)

26. Tetrapeptide L,D-carboxypeptidase (periplasm)
   L-alanine-D-glutamate-meso-2,6-diaminoheptanedioate-D-alanine + H2O -> L-alanine-D-glutamate-meso-2,6-diaminoheptanedioate + D-alanine  (periplasm)
   Genes: KEBJDGKG_02240

27. Tripeptide (LalaDgluMdap) transport via ABC system (periplasm)
   L-alanine-D-glutamate-meso-2,6-diaminoheptanedioate [periplasm] + ATP(4-) [cytosol] + H2O [cytosol] -> L-alanine-D-glutamate-meso-2,6-diaminoheptanedioate [cytosol] + ADP(3-) [cytosol] + hydron [cytosol] + phosphate [cytosol]
   Genes: (KEBJDGKG_01298 and KEBJDGKG_01300 and KEBJDGKG_01297 and KEBJDGKG_01385 and KEBJDGKG_01299) or (KEBJDGKG_02242 and KEBJDGKG_02245 and KEBJDGKG_02243 and KEBJDGKG_02244) or (KEBJDGKG_01298 and KEBJDGKG_01300 and KEBJDGKG_01299 and KEBJDGKG_01297 and KEBJDGKG_01296)

28. GlcNAc-anhMurNAc transport in via proton symport (periplasm)
   N-Acetyl-D-glucosamine(anhydrous)N-Acetylmuramic acid [periplasm] + hydron [periplasm] -> N-Acetyl-D-glucosamine(anhydrous)N-Acetylmuramic acid [cytosol] + hydron [cytosol]
   Genes: KEBJDGKG_00430

29. N-Acetyl-D-glucosamine(anhydrous)N-Acetylmuramyl-tetrapeptide L,D-carboxypeptidase (periplasmic)
   N-Acetyl-D-glucosamine(anhydrous)N-Acetylmuramyl-tetrapeptide + H2O -> N-Acetyl-D-glucosamine(anhydrous)N-Acetylmuramyl-tripeptide + D-alanine  (periplasm)
   Genes: KEBJDGKG_02240

30. GlcNAc-anhMurNAc tripeptide transport in via proton symport (periplasm)
   N-Acetyl-D-glucosamine(anhydrous)N-Acetylmuramyl-tripeptide [periplasm] + hydron [periplasm] -> N-Acetyl-D-glucosamine(anhydrous)N-Acetylmuramyl-tripeptide [cytosol] + hydron [cytosol]
   Genes: KEBJDGKG_00430

31. N-Acetyl-D-glucosamine(anhydrous)N-Acetylmuramyl-tripeptide amidase (periplasm)
   N-Acetyl-D-glucosamine(anhydrous)N-Acetylmuramyl-tripeptide + H2O -> L-alanine-D-glutamate-meso-2,6-diaminoheptanedioate + N-Acetyl-D-glucosamine(anhydrous)N-Acetylmuramic acid  (periplasm)
   Genes: KEBJDGKG_04423 or KEBJDGKG_02525 or KEBJDGKG_03020 or KEBJDGKG_00884

32. Murein D,D-endopeptidase (murein4px4p) (periplasm)
   Two disacharide linked murein units, tetrapeptide corsslinked tetrapeptide (A2pm->D-ala) (middle of chain) + H2O -> Two linked disacharide tetrapeptide murein units (uncrosslinked, middle of chain)  (periplasm)
   Genes: KEBJDGKG_03415 or KEBJDGKG_02434 or KEBJDGKG_02199 or KEBJDGKG_01715 or KEBJDGKG_01914 or KEBJDGKG_02240 or KEBJDGKG_00371

33. Murein lytic transglycosylase (murein4p4p) (periplasm)
   Two linked disacharide tetrapeptide murein units (uncrosslinked, middle of chain) -> 2 N-Acetyl-D-glucosamine(anhydrous)N-Acetylmuramyl-tetrapeptide  (periplasm)
   Genes: KEBJDGKG_03181 or KEBJDGKG_04621 or KEBJDGKG_03016 or KEBJDGKG_02906 or KEBJDGKG_01244 or KEBJDGKG_02664 or KEBJDGKG_00208 or KEBJDGKG_01168

34. Murein D,D-endopeptidase (murein3px4p) (periplasm)
   Two disacharide linked murein units, tripeptide crosslinked tetrapeptide (A2pm->D-ala) (middle of chain) + H2O -> Two linked disacharide tetrapeptide and tripeptide murein units (uncrosslinked, middle of chain)  (periplasm)
   Genes: KEBJDGKG_03415 or KEBJDGKG_02434 or KEBJDGKG_02199 or KEBJDGKG_01715 or KEBJDGKG_01914 or KEBJDGKG_02240 or KEBJDGKG_00371

35. Murein lytic transglycosylase (murein4p3p) (periplasm)
   Two linked disacharide tetrapeptide and tripeptide murein units (uncrosslinked, middle of chain) -> N-Acetyl-D-glucosamine(anhydrous)N-Acetylmuramyl-tripeptide + N-Acetyl-D-glucosamine(anhydrous)N-Acetylmuramyl-tetrapeptide  (periplasm)
   Genes: KEBJDGKG_03181 or KEBJDGKG_04621 or KEBJDGKG_03016 or KEBJDGKG_02906 or KEBJDGKG_01244 or KEBJDGKG_02664 or KEBJDGKG_00208 or KEBJDGKG_01168

36. Murein L,D-endopeptidase (murein3px3p) (periplasm)
   Two disacharide linked murein units, tripeptide crosslinked tripeptide (A2pm->A2pm) (middle of chain) + H2O -> Two linked disacharide tripeptide murein units (uncrosslinked, middle of chain)  (periplasm)
   Genes: KEBJDGKG_02434

37. Murein lytic transglycosylase (murein3p3p) (periplasm)
   Two linked disacharide tripeptide murein units (uncrosslinked, middle of chain) -> 2 N-Acetyl-D-glucosamine(anhydrous)N-Acetylmuramyl-tripeptide  (periplasm)
   Genes: KEBJDGKG_04621 or KEBJDGKG_03016 or KEBJDGKG_02906 or KEBJDGKG_01244 or KEBJDGKG_03181 or KEBJDGKG_02664 or KEBJDGKG_00208 or KEBJDGKG_01168

38. Murein L,D-endopeptidase (murein5px3p) (periplasm)
   Two disacharide linked murein units, pentapeptide corsslinked tripeptide (A2pm->A2pm) (middle of chain) + H2O -> Two linked disacharide pentapeptide and tripeptide murein units (uncrosslinked, middle of chain)  (periplasm)
   Genes: KEBJDGKG_02434

Subsystem: Murein Recycling